KBase model GCF_000093085.1: Pantothenate and CoA biosynthesis
Organism: [Bacillus] selenitireducens MLS10
11 reactions and 10 genes.
The model file names no subsystems; reactions are grouped by the subsystem or pathway that their identifiers have in BiGG, VMH, KEGG or MetaCyc, so a group may be only a fragment of its pathway.

reaction | equation | compartment | EC | gene rule | PMID
CoA:apo-[acyl-carrier-protein] pantetheinephosphotransferase | CoA + apo-ACP <-> Adenosine 3-5-bisphosphate + ACP | cytosol | 2.7.8.-, 2.7.8.7 | BSEL_RS02770 | -
ATP:pantothenate 4'-phosphotransferase | ATP + PAN <-> ADP + H+ + 4-phosphopantothenate | cytosol | 2.7.1.33 | BSEL_RS00360 or BSEL_RS16420 | -
(R)-4'-Phosphopantothenate:L-cysteine ligase | CTP + L-Cysteine + 4-phosphopantothenate -> PPi + CMP + 2 H+ + (R)-4'-Phosphopantothenoyl-L-cysteine | cytosol | 6.3.2.5 | BSEL_RS08670 | -
N-[(R)-4'-Phosphopantothenoyl]-L-cysteine carboxy-lyase | H+ + (R)-4'-Phosphopantothenoyl-L-cysteine -> CO2 + Phosphopantetheine | cytosol | 4.1.1.36 | BSEL_RS08670 | -
ATP:pantetheine-4'-phosphate adenylyltransferase | ATP + Phosphopantetheine <-> PPi + Dephospho-CoA | cytosol | 2.7.7.3 | BSEL_RS08405 | -
ATP:dephospho-CoA 3'-phosphotransferase | ATP + Dephospho-CoA -> ADP + CoA + H+ | cytosol | 2.7.1.24 | BSEL_RS07055 | -
(R)-4'-Phosphopantothenate:L-cysteine ligase | ATP + L-Cysteine + 4-phosphopantothenate -> PPi + AMP + 2 H+ + (R)-4'-Phosphopantothenoyl-L-cysteine | cytosol | 6.3.2.5, 6.3.2.51 | BSEL_RS08670 | -
(R)-Pantoate:NADP+ 2-oxidoreductase | NADP + Pantoate <-> NADPH + H+ + 2-Dehydropantoate | cytosol | 1.1.1.169 | BSEL_RS12840 or BSEL_RS08435 | -
5,10-Methylenetetrahydrofolate:3-methyl-2-oxobutanoate hydroxymethyltransferase | H2O + 3-Methyl-2-oxobutanoate + 5-10-Methylenetetrahydrofolate <-> Tetrahydrofolate + 2-Dehydropantoate | cytosol | 2.1.2.11 | BSEL_RS10720 | -
2,3-Dihydroxy-3-methylbutanoate:NADP+ oxidoreductase (isomerizing) | NADPH + H+ + ALCTT <-> NADP + 2,3-Dihydroxy-isovalerate | cytosol | 1.1.1.86 | BSEL_RS12840 | -
2,3-Dihydroxy-3-methylbutanoate hydro-lyase | 2,3-Dihydroxy-isovalerate -> H2O + 3-Methyl-2-oxobutanoate | cytosol | 4.2.1.9 | BSEL_RS05830 | -

Genes: BSEL_RS08670, BSEL_RS05830, BSEL_RS07055, BSEL_RS08405, BSEL_RS02770, BSEL_RS00360, BSEL_RS16420, BSEL_RS12840, BSEL_RS08435, BSEL_RS10720